A KEGG organism pathway
Organism: Rhizobium sp. S41 (Prokaryotes > Bacteria > Alphaproteobacteria > Rhizobium)
Projected from a reference pathway through KEGG orthologs, so not all of it need apply to this organism.

## Genes
BA939_04880: DNA polymerase III subunit epsilon [K02342; EC 2.7.7.7]
BA939_08770: DNA polymerase III subunit epsilon [K02342; EC 2.7.7.7]
BA939_26590: DNA polymerase III subunit epsilon [K02342; EC 2.7.7.7]
BA939_01250: DNA polymerase III subunit alpha [K02337; EC 2.7.7.7]
BA939_09200: DNA polymerase III subunit gamma/tau [K02343; EC 2.7.7.7]
BA939_02215: DNA polymerase III subunit delta' [K02341; EC 2.7.7.7]
BA939_08325: DNA polymerase III subunit delta [K02340; EC 2.7.7.7]
BA939_00430: DNA polymerase III subunit chi [K02339; EC 2.7.7.7]
BA939_10185: DNA polymerase III subunit beta [K02338; EC 2.7.7.7]
BA939_11375: DNA polymerase III subunit beta [K02338; EC 2.7.7.7]
BA939_13055: DNA polymerase III subunit beta [K02338; EC 2.7.7.7]
BA939_00310: replicative DNA helicase [K02314; EC 5.6.2.3]
BA939_23600: hypothetical protein [K02314; EC 5.6.2.3]
BA939_05275: DNA primase [K02316; EC 2.7.7.101]
BA939_01960: single-stranded DNA-binding protein [K03111]
BA939_22030: single-stranded DNA-binding protein [K03111]
BA939_12815: ribonuclease HI [K03469; EC 3.1.26.4]
BA939_12545: ribonuclease HII [K03470; EC 3.1.26.4]
BA939_09265: DNA polymerase I [K02335; EC 2.7.7.7]
BA939_04905: DNA ligase (NAD(+)) LigA [K01972; EC 6.5.1.2]

The pathway described above: DNA replication - Rhizobium sp. S41
KEGG pathway rhv03030
Class: Genetic Information Processing > Replication and repair

A complex network of interacting proteins and enzymes is required for DNA replication. Generally, DNA replication follows a multistep enzymatic pathway. At the DNA replication fork, a DNA helicase (DnaB or MCM complex) precedes the DNA synthetic machinery and unwinds the duplex parental DNA in cooperation with the SSB or RPA. On the leading strand, replication occurs continuously in a 5 to 3 direction, whereas on the lagging strand, DNA replication occurs discontinuously by synthesis and joining of short Okazaki fragments. In prokaryotes, the leading strand replication apparatus consists of a DNA polymerase (pol III core), a sliding clamp (beta), and a clamp loader (gamma delta complex). The DNA primase (DnaG) is needed to form RNA primers. Normally, during replication of the lagging-strand DNA template, an RNA primer is removed either by an RNase H or by the 5 to 3 exonuclease activity of DNA pol I, and the DNA ligase joins the Okazaki fragments. In eukaryotes, three DNA polymerases (alpha, delta, and epsilon) have been identified. DNA primase forms a permanent complex with DNA polymerase alpha. PCNA and RFC function as a clamp and a clamp loader. FEN 1 and RNase H1 remove the RNA from the Okazaki fragments and DNA ligase I joins the DNA.
